Phospholipid Biosynthesis CL(18:0/18:1(11Z)/18:0/18:1(11Z)) (SMP0659080)

Organism: Pseudomonas aeruginosa
Category: Metabolite Pathway / Metabolic
Propagated by homology from SMP0653801

Summary
Phospholipids are membrane components in E. coli. The major phospholipids of E. coli are phosphatidylethanolamine, phosphatidylglycerol and cardiolipin. All phospholipids contain sn-glycerol-3-phosphate esterified with fatty acids at the sn-1 and sn-2 positions. The reaction starts from a glycerone phosphate (dihydroxyacetone phosphate) produced in glycolysis. The glycerone phosphate is transformed to a sn-glycerol 3-phosphate (glycerol 3 phosphate) by NADPH driven glycerol-3-phosphate dehydrogenase. Sn-glycerol 3-phosphate is transformed to a 1-acyl-sn-glycerol 3-phosphate(1-oleyl-2-lyso-phosphatidate , 1-palmitoylglycerol 3-phosphate , 1-stearoyl-sn-glycerol 3-phosphate). This can be achieve by a sn-glycerol-3-phosphate 1-0-acyltransferase that interacts either with a long-chain acyl-CoA or with an acyl-[acp]. The 1-acyl-sn-glycerol 3-phosphate is transformed into a 1,2-diacyl-sn-glycerol 3-phosphate through a 1-acylglycerol-3-phosphate O-acyltransferase. This compound is then converted into a CPD-diacylglycerol through a CTP (phosphatidate cytididyltransferase. CPD-diacylglycerol can be transformed either to a L-1-phosphatidylserine or a L-1-phosphatidylglycerol-phosphate through a phosphatidylserine synthase or a phosphatidylglycerophosphate synthase respectively. The L-1-phosphatidylserine transforms into L-1-phosphatidylethanolamine through a phosphatidylserine decarboxylase, o the other hand L-1-phosphatidylglycerol-phosphate gets transformed into a L-1-phosphatidyl-glycerol through a phosphatidylglycerophosphatase. These 2 products combines produce a cardiolipin and a ethanolamine. The L-1 phosphatidyl-glycerol can also interact with cardiolipin synthase resulting in a glycerol and a cardiolipin.